# Fatty acid metabolism - Desulfovibrio sp. 86
KEGG pathway delf01212
Organism: Desulfovibrio sp. 86 (Prokaryotes > Bacteria > Thermodesulfobacteriota > Desulfovibrio)
Genes are placed on KEGG's reference pathway by orthology. The organism may not use every step.
Only part of this genome's gene assignments is listed here.
Class: Pathway map

Fatty acid biosynthesis, elongation (module M00083, complete in this genome)
Step 1: Acetyl-[acyl-carrier protein] + Malonyl-[acyl-carrier protein] => Acetoacetyl-[acp]. Acetyl-[acyl-carrier protein] + Malonyl-[acyl-carrier protein] <=> Acetoacetyl-[acp] + CO2 + Acyl-carrier protein (R04355, EC 2.3.1.179). Catalysed by 3-oxoacyl-[acyl-carrier-protein] synthase II: fabF (DESU86_1857), fabF (DESU86_2841).
Step 2: Acetoacetyl-[acp] => (3R)-3-Hydroxybutanoyl-[acyl-carrier protein]. Reaction R04533.
Step 3: (3R)-3-Hydroxybutanoyl-[acyl-carrier protein] => But-2-enoyl-[acyl-carrier protein]. Reaction R04428.
Step 4: But-2-enoyl-[acyl-carrier protein] => Butyryl-[acp]. Butyryl-[acp] + NAD+ <=> But-2-enoyl-[acyl-carrier protein] + NADH + H+ (R04429, EC 1.3.1.9). Catalysed by enoyl-[acyl-carrier protein] reductase I: fabI (DESU86_0276). Alternatively: Butyryl-[acp] + NADP+ <=> But-2-enoyl-[acyl-carrier protein] + NADPH + H+ (R04430, EC 1.3.1.10). Catalysed by enoyl-[acyl-carrier protein] reductase I: fabI.
Step 5: Butyryl-[acp] + Malonyl-[acyl-carrier protein] => 3-Oxohexanoyl-[acp]. Butyryl-[acp] + Malonyl-[acyl-carrier protein] <=> 3-Oxohexanoyl-[acp] + CO2 + Acyl-carrier protein (R04952, EC 2.3.1.179). Catalysed by 3-oxoacyl-[acyl-carrier-protein] synthase II: fabF.
Step 6: 3-Oxohexanoyl-[acp] => (3R)-3-Hydroxyhexanoyl-[acyl-carrier protein]. Reaction R04953.
Step 7: (3R)-3-Hydroxyhexanoyl-[acyl-carrier protein] => trans-Hex-2-enoyl-[acp]. Reaction R04954.
Step 8: trans-Hex-2-enoyl-[acp] => Hexanoyl-[acp]. Hexanoyl-[acp] + NAD+ <=> trans-Hex-2-enoyl-[acp] + NADH + H+ (R04955, EC 1.3.1.9). Catalysed by enoyl-[acyl-carrier protein] reductase I: fabI. Alternatively: Hexanoyl-[acp] + NADP+ <=> trans-Hex-2-enoyl-[acp] + NADPH + H+ (R04956, EC 1.3.1.10). Catalysed by enoyl-[acyl-carrier protein] reductase I: fabI.
Step 9: Hexanoyl-[acp] + Malonyl-[acyl-carrier protein] => 3-Oxooctanoyl-[acp]. Hexanoyl-[acp] + Malonyl-[acyl-carrier protein] <=> 3-Oxooctanoyl-[acp] + CO2 + Acyl-carrier protein (R04957, EC 2.3.1.179). Catalysed by 3-oxoacyl-[acyl-carrier-protein] synthase II: fabF.
Step 10: 3-Oxooctanoyl-[acp] => (3R)-3-Hydroxyoctanoyl-[acyl-carrier protein]. Reaction R04536.
Step 11: (3R)-3-Hydroxyoctanoyl-[acyl-carrier protein] => trans-Oct-2-enoyl-[acp]. Reaction R04537.
Step 12: trans-Oct-2-enoyl-[acp] => Octanoyl-[acp]. Octanoyl-[acp] + NAD+ <=> trans-Oct-2-enoyl-[acp] + NADH + H+ (R04958, EC 1.3.1.9). Catalysed by enoyl-[acyl-carrier protein] reductase I: fabI. Alternatively: Octanoyl-[acp] + NADP+ <=> trans-Oct-2-enoyl-[acp] + NADPH + H+ (R04959, EC 1.3.1.10). Catalysed by enoyl-[acyl-carrier protein] reductase I: fabI.
Step 13: Octanoyl-[acp] + Malonyl-[acyl-carrier protein] => 3-Oxodecanoyl-[acp]. Octanoyl-[acp] + Malonyl-[acyl-carrier protein] <=> 3-Oxodecanoyl-[acp] + CO2 + Acyl-carrier protein (R04960, EC 2.3.1.179). Catalysed by 3-oxoacyl-[acyl-carrier-protein] synthase II: fabF.
Step 14: 3-Oxodecanoyl-[acp] => (3R)-3-Hydroxydecanoyl-[acyl-carrier protein]. Reaction R04534.
Step 15: (3R)-3-Hydroxydecanoyl-[acyl-carrier protein] => trans-Dec-2-enoyl-[acp]. Reaction R04535.
Step 16: trans-Dec-2-enoyl-[acp] => Decanoyl-[acp]. Decanoyl-[acp] + NAD+ <=> trans-Dec-2-enoyl-[acp] + NADH + H+ (R04961, EC 1.3.1.9). Catalysed by enoyl-[acyl-carrier protein] reductase I: fabI. Alternatively: Decanoyl-[acp] + NADP+ <=> trans-Dec-2-enoyl-[acp] + NADPH + H+ (R04962, EC 1.3.1.10). Catalysed by enoyl-[acyl-carrier protein] reductase I: fabI.
Step 17: Decanoyl-[acp] + Malonyl-[acyl-carrier protein] => 3-Oxododecanoyl-[acp]. Decanoyl-[acp] + Malonyl-[acyl-carrier protein] <=> 3-Oxododecanoyl-[acp] + CO2 + Acyl-carrier protein (R04963, EC 2.3.1.179). Catalysed by 3-oxoacyl-[acyl-carrier-protein] synthase II: fabF.
Step 18: 3-Oxododecanoyl-[acp] => (3R)-3-Hydroxydodecanoyl-[acyl-carrier protein]. Reaction R04964.
Step 19: (3R)-3-Hydroxydodecanoyl-[acyl-carrier protein] => trans-Dodec-2-enoyl-[acp]. Reaction R04965.
Step 20: trans-Dodec-2-enoyl-[acp] => Dodecanoyl-[acyl-carrier protein]. Dodecanoyl-[acyl-carrier protein] + NAD+ <=> trans-Dodec-2-enoyl-[acp] + NADH + H+ (R04724, EC 1.3.1.9). Catalysed by enoyl-[acyl-carrier protein] reductase I: fabI. Alternatively: Dodecanoyl-[acyl-carrier protein] + NADP+ <=> trans-Dodec-2-enoyl-[acp] + NADPH + H+ (R04725, EC 1.3.1.10). Catalysed by enoyl-[acyl-carrier protein] reductase I: fabI.
Step 21: Dodecanoyl-[acyl-carrier protein] + Malonyl-[acyl-carrier protein] => 3-Oxotetradecanoyl-[acp]. Dodecanoyl-[acyl-carrier protein] + Malonyl-[acyl-carrier protein] <=> 3-Oxotetradecanoyl-[acp] + CO2 + Acyl-carrier protein (R04726, EC 2.3.1.179). Catalysed by 3-oxoacyl-[acyl-carrier-protein] synthase II: fabF.
Step 22: 3-Oxotetradecanoyl-[acp] => (3R)-3-Hydroxytetradecanoyl-[acyl-carrier protein]. Reaction R04566.
Step 23: (3R)-3-Hydroxytetradecanoyl-[acyl-carrier protein] => trans-Tetradec-2-enoyl-[acp]. Reaction R04568.
Step 24: trans-Tetradec-2-enoyl-[acp] => Tetradecanoyl-[acp]. Tetradecanoyl-[acp] + NAD+ <=> trans-Tetradec-2-enoyl-[acp] + NADH + H+ (R04966, EC 1.3.1.9). Catalysed by enoyl-[acyl-carrier protein] reductase I: fabI. Alternatively: Tetradecanoyl-[acp] + NADP+ <=> trans-Tetradec-2-enoyl-[acp] + NADPH + H+ (R04967, EC 1.3.1.10). Catalysed by enoyl-[acyl-carrier protein] reductase I: fabI.
Step 25: Tetradecanoyl-[acp] + Malonyl-[acyl-carrier protein] => 3-Oxohexadecanoyl-[acp]. Tetradecanoyl-[acp] + Malonyl-[acyl-carrier protein] <=> 3-Oxohexadecanoyl-[acp] + CO2 + Acyl-carrier protein (R04968, EC 2.3.1.179). Catalysed by 3-oxoacyl-[acyl-carrier-protein] synthase II: fabF.
Step 26: 3-Oxohexadecanoyl-[acp] => (3R)-3-Hydroxypalmitoyl-[acyl-carrier protein]. Reaction R04543.
Step 27: (3R)-3-Hydroxypalmitoyl-[acyl-carrier protein] => trans-Hexadec-2-enoyl-[acp]. Reaction R04544.
Step 28: trans-Hexadec-2-enoyl-[acp] => Hexadecanoyl-[acp]. Hexadecanoyl-[acp] + NAD+ <=> trans-Hexadec-2-enoyl-[acp] + NADH + H+ (R04969, EC 1.3.1.9). Catalysed by enoyl-[acyl-carrier protein] reductase I: fabI. Alternatively: Hexadecanoyl-[acp] + NADP+ <=> trans-Hexadec-2-enoyl-[acp] + NADPH + H+ (R04970, EC 1.3.1.10). Catalysed by enoyl-[acyl-carrier protein] reductase I: fabI.

Further reactions
  Hexadecanoic acid => Palmitoyl-CoA. ATP + Hexadecanoic acid + CoA <=> AMP + Palmitoyl-CoA + Diphosphate (R01280, EC 6.2.1.3). Catalysed by long-chain-fatty-acid---CoA ligase: lcfB (DESU86_3171).
  Hexadecanoyl-[acp] => 3-Oxostearoyl-[acp]. Hexadecanoyl-[acp] + Malonyl-[acyl-carrier protein] <=> 3-Oxostearoyl-[acp] + Acyl-carrier protein + CO2 (R07762, EC 2.3.1.179). Catalysed by 3-oxoacyl-[acyl-carrier-protein] synthase II: fabF.
  (2E)-Octadecenoyl-[acp] => Octadecanoyl-[acyl-carrier protein]. (2E)-Octadecenoyl-[acp] + NADH + H+ <=> Octadecanoyl-[acyl-carrier protein] + NAD+ (R07765, EC 1.3.1.9). Catalysed by enoyl-[acyl-carrier protein] reductase I: fabI.

Modules complete in this genome
  beta-Oxidation, acyl-CoA synthesis (M00086)
  Fatty acid biosynthesis, elongation (M00083)
